764299.3 (emmamglass/ProbioticsAndWomensHealth): Tryptophan metabolism
Organism: Streptococcus ictaluri 707-05
4 reactions and 6 genes.
The model file names no subsystems; reactions are grouped by the subsystem or pathway that their identifiers have in BiGG, VMH, KEGG or MetaCyc, so a group may be only a fragment of its pathway.
Gene identifiers with a prefix, such as vei:Veis_0353, appear to be sequence matches in KEGG and can belong to other species.

1. Indole Acetamide Hydrolase, EC 3.5.1.4
   Indole-3-acetamide + H2O → Indoleacetate + NH3  (cytosol)
   Genes: vei:Veis_0353 or seq:SZO_08160 or lagg:B0E33_10030

2. 2-Amino-3-carboxymuconate semialdehyde carboxy-lyase, EC 4.1.1.45
   2-Amino-3-carboxymuconate semialdehyde + H+ → 2-Aminomuconate semialdehyde + CO2  (cytosol)
   Genes: sdq:SDSE167_2147 or stb:SGPB_0737

3. 2-Aminomuconate Aminohydrolase, EC 3.5.99.5
   o-Aminomuconate + H2O → NH3 + 4-Oxalocrotonate  (cytosol)
   Genes: lyt:DWG18_05825

4. 2-Oxoadipate Dehydrogenase Complex, EC 1.2.4.2, 1.8.1.4, 2.3.1.61
   NAD + CoA + 2-Oxoadipate ⇌ Glutaryl-CoA + NADH + CO2  (cytosol)